# Metabolic pathways - Nocardia huaxiensis (part 6 of 9)
KEGG pathway nhu01100
Organism: Nocardia huaxiensis (Prokaryotes > Bacteria > Actinomycetota > Nocardia)
Derived from the reference map by orthology, which does not show that the pathway is active here.

Further reactions
* Cobalt-sirohydrochlorin <=> Cobalt-factor III. Cobalt-sirohydrochlorin + S-Adenosyl-L-methionine <=> Cobalt-factor III + S-Adenosyl-L-homocysteine (R05808, EC 2.1.1.151). Catalysed by precorrin-2 C20-methyltransferase / precorrin-3B C17-methyltransferase: H0264_20975.
* Cobalt-precorrin 4 <=> Cobalt-precorrin 5A. Cobalt-precorrin 4 + S-Adenosyl-L-methionine <=> Cobalt-precorrin 5A + S-Adenosyl-L-homocysteine (R05810, EC 2.1.1.271). Catalysed by precorrin-4/cobalt-precorrin-4 C11-methyltransferase: cobM.
* Cobalt-precorrin 6 <=> Cobalt-dihydro-precorrin 6. Cobalt-precorrin 6 + NADH + H+ <=> Cobalt-dihydro-precorrin 6 + NAD+ (R05812, EC 1.3.1.106). Catalysed by precorrin-6A/cobalt-precorrin-6A reductase: H0264_20940.
* Cobalt-dihydro-precorrin 6 <=> Cobalt-precorrin 7. Cobalt-dihydro-precorrin 6 + S-Adenosyl-L-methionine <=> Cobalt-precorrin 7 + S-Adenosyl-L-homocysteine + CO2 (R07774, EC 2.1.1.196). Catalysed by precorrin-6B C5,15-methyltransferase / cobalt-precorrin-6B C5,C15-methyltransferase: cbiE.
* Cobalt-precorrin 7 <=> Cobalt-precorrin 8. Cobalt-precorrin 7 + S-Adenosyl-L-methionine <=> Cobalt-precorrin 8 + S-Adenosyl-L-homocysteine (R07775, EC 2.1.1.289). Catalysed by precorrin-6B C5,15-methyltransferase / cobalt-precorrin-6B C5,C15-methyltransferase: cbiE.
* Cobalt-precorrin 8 <=> Cobyrinate (R05814, EC 5.4.99.60). Catalysed by precorrin-8X/cobalt-precorrin-8 methylmutase: H0264_20980.
* Cobyrinate <=> Cob(II)yrinate a,c diamide. Cobyrinate + 2 L-Glutamine + 2 ATP + 2 H2O <=> Cob(II)yrinate a,c diamide + 2 L-Glutamate + 2 ADP + 2 Orthophosphate (R05815, EC 6.3.5.11). Catalysed by cobyrinic acid a,c-diamide synthase: H0264_31895.
* 2-Amino-2-deoxyisochorismate <=> (5S,6S)-6-Amino-5-hydroxycyclohexa-1,3-diene-1-carboxylate. 2-Amino-2-deoxyisochorismate + H2O <=> (5S,6S)-6-Amino-5-hydroxycyclohexa-1,3-diene-1-carboxylate + Pyruvate (R11463, EC 3.3.2.15). Catalysed by trans-2,3-dihydro-3-hydroxyanthranilic acid synthase: H0264_16225.
* Dolichyl phosphate D-mannose + [Protein]-L-serine <=> (Man)1 (Ser/Thr)1. Dolichyl phosphate D-mannose + [Protein]-L-serine <=> Dolichyl phosphate + G13027 (R07620, EC 2.4.1.109). Catalysed by dolichyl-phosphate-mannose-protein mannosyltransferase: H0264_10020.
* 5-Oxopentanoate <=> Glutarate. 5-Oxopentanoate + NAD+ + H2O <=> Glutarate + NADH + H+ (R02401, EC 1.2.1.20). Catalysed by succinate-semialdehyde dehydrogenase / glutarate-semialdehyde dehydrogenase: H0264_03005, H0264_09605, H0264_14075, H0264_20320, H0264_22855.
* (S)-2-Hydroxyglutarate <=> 2-Oxoglutarate. (S)-2-Hydroxyglutarate + Quinone <=> 2-Oxoglutarate + Hydroquinone (R12217, EC 1.1.5.13). Catalysed by (S)-2-hydroxyglutarate dehydrogenase: lhgO (H0264_01015).
* Glutaryl-CoA <=> Crotonoyl-CoA. Glutaryl-CoA + Electron-transferring flavoprotein <=> Crotonoyl-CoA + Reduced electron-transferring flavoprotein + CO2 (R02488, EC 1.3.8.6). Catalysed by glutaryl-CoA dehydrogenase: H0264_10805.
* L-2-Aminoadipate 6-semialdehyde <=> L-2-Aminoadipate (R13037). Catalysed by L-aminoadipate-semialdehyde dehydrogenase: H0264_07070.
* L-2-Aminoadipate <=> 2-Oxoadipate. L-2-Aminoadipate + 2-Oxoglutarate <=> 2-Oxoadipate + L-Glutamate (R01939, EC 2.6.1.39). Catalysed by 2-aminoadipate transaminase: H0264_06970.
* D-Glycerate <=> 2-Phospho-D-glycerate. D-Glycerate + ATP <=> 2-Phospho-D-glycerate + ADP (R08572, EC 2.7.1.165). Catalysed by glycerate 2-kinase: H0264_00370, H0264_26685.
* D-Ribulose 1,5-bisphosphate <=> 2-Phosphoglycolate + 3-Phospho-D-glycerate. D-Ribulose 1,5-bisphosphate + Oxygen <=> 3-Phospho-D-glycerate + 2-Phosphoglycolate (R03140, EC 4.1.1.39). Catalysed by ribulose-bisphosphate carboxylase large chain: H0264_21605; ribulose-bisphosphate carboxylase small chain: H0264_21610.
* 2-Phosphoglycolate <=> Glycolate. 2-Phosphoglycolate + H2O <=> Glycolate + Orthophosphate (R01334, EC 3.1.3.18). Catalysed by phosphoglycolate phosphatase: H0264_07695.
* Glycolate + Oxygen <=> Glyoxylate + Hydrogen peroxide (R00475, EC 1.1.3.15). Catalysed by glycolate dehydrogenase FAD-linked subunit: H0264_07220.
* Glyoxylate + L-Glutamate <=> 2-Oxoglutarate + Glycine. Glycine + 2-Oxoglutarate <=> Glyoxylate + L-Glutamate (R00372, EC 2.6.1.-). Catalysed by 2-aminoadipate transaminase: H0264_06970.
* Glyoxylate <=> Glycine. L-Alanine + Glyoxylate <=> Pyruvate + Glycine (R00369, EC 2.6.1.-). Catalysed by 2-aminoadipate transaminase: H0264_06970.
* Malonyl-[acp] methyl ester <=> 3-Ketoglutaryl-[acp] methyl ester. Malonyl-[acp] methyl ester + Malonyl-[acyl-carrier protein] <=> 3-Ketoglutaryl-[acp] methyl ester + CO2 + Acyl-carrier protein (R10115, EC 2.3.1.179). Catalysed by 3-oxoacyl-[acyl-carrier-protein] synthase II: H0264_08225, H0264_17540.
* 3-Ketoglutaryl-[acp] methyl ester <=> 3-Hydroxyglutaryl-[acp] methyl ester. 3-Ketoglutaryl-[acp] methyl ester + NADPH + H+ <=> 3-Hydroxyglutaryl-[acp] methyl ester + NADP+ (R10116, EC 1.1.1.100). Catalysed by 3-oxoacyl-[acyl-carrier protein] reductase: H0264_00160, fabG, H0264_22305, H0264_24485, H0264_33790.
* Glutaryl-[acp] methyl ester <=> 3-Ketopimeloyl-[acp] methyl ester. Glutaryl-[acp] methyl ester + Malonyl-[acyl-carrier protein] <=> 3-Ketopimeloyl-[acp] methyl ester + CO2 + Acyl-carrier protein (R10119, EC 2.3.1.179). Catalysed by 3-oxoacyl-[acyl-carrier-protein] synthase II: H0264_08225, H0264_17540.
* 3-Ketopimeloyl-[acp] methyl ester <=> 3-Hydroxypimeloyl-[acp] methyl ester. 3-Ketopimeloyl-[acp] methyl ester + NADPH + H+ <=> 3-Hydroxypimeloyl-[acp] methyl ester + NADP+ (R10120, EC 1.1.1.100). Catalysed by 3-oxoacyl-[acyl-carrier protein] reductase: H0264_00160, fabG, H0264_22305, H0264_24485, H0264_33790.
* Uridine <=> alpha-D-Ribose 1-phosphate. Uridine + Orthophosphate <=> Uracil + alpha-D-Ribose 1-phosphate (R01876, EC 2.4.2.2). Catalysed by purine/pyrimidine-nucleoside phosphorylase: H0264_28025.
* D-Ribulose 1-phosphate <=> Glycerone phosphate. D-Ribulose 1-phosphate <=> Glycerone phosphate + Glycolaldehyde (R12696, EC 4.1.2.17). Catalysed by L-fuculose-phosphate aldolase: H0264_33150.
* 2-Methoxy-6-all-trans-polyprenyl-1,4-benzoquinol <=> 5-Methoxy-2-methyl-3-(all-trans-polyprenyl)benzene-1,4-diol. S-Adenosyl-L-methionine + 2-Methoxy-6-all-trans-polyprenyl-1,4-benzoquinol <=> S-Adenosyl-L-homocysteine + 5-Methoxy-2-methyl-3-(all-trans-polyprenyl)benzene-1,4-diol (R09737, EC 2.1.1.201). Catalysed by demethylmenaquinone methyltransferase / 2-methoxy-6-polyprenyl-1,4-benzoquinol methylase: H0264_08680.
* UDP-glucose <=> UDP-glucuronate. UDP-glucose + H2O + 2 NAD+ <=> UDP-glucuronate + 2 NADH + 2 H+ (R00286, EC 1.1.1.22). Catalysed by UDPglucose 6-dehydrogenase: H0264_03735.
* D-Xylulose <=> D-Xylulose 5-phosphate. ATP + D-Xylulose <=> ADP + D-Xylulose 5-phosphate (R01639, EC 2.7.1.17). Catalysed by xylulokinase: xylB (H0264_34390), H0264_34400.
* 4-Methylbenzyl alcohol <=> p-Tolualdehyde. 4-Methylbenzyl alcohol + NAD+ <=> p-Tolualdehyde + NADH + H+ (R05282, EC 1.1.1.90). Catalysed by aryl-alcohol dehydrogenase: H0264_26360, H0264_26580.
* 2-Methylbenzyl alcohol <=> 2-Methylbenzaldehyde. 2-Methylbenzyl alcohol + NAD+ <=> 2-Methylbenzaldehyde + NADH + H+ (R05348, EC 1.1.1.90). Catalysed by aryl-alcohol dehydrogenase: H0264_26360, H0264_26580.
* 3-Methylbenzyl alcohol <=> 3-Methylbenzaldehyde. 3-Methylbenzyl alcohol + NAD+ <=> 3-Methylbenzaldehyde + NADH + H+ (R05347, EC 1.1.1.90). Catalysed by aryl-alcohol dehydrogenase: H0264_26360, H0264_26580.
* 2-(1,2-Epoxy-1,2-dihydrophenyl)acetyl-CoA <=> 2-Oxepin-2(3H)-ylideneacetyl-CoA (R09837, EC 5.3.3.18). Catalysed by 2-(1,2-epoxy-1,2-dihydrophenyl)acetyl-CoA isomerase: H0264_00970.
* 3-Oxo-5,6-dehydrosuberyl-CoA <=> 5-Carboxy-2-pentenoyl-CoA. 3-Oxo-5,6-dehydrosuberyl-CoA + CoA <=> 5-Carboxy-2-pentenoyl-CoA + Acetyl-CoA (R09839, EC 2.3.1.223). Catalysed by 2-(1,2-epoxy-1,2-dihydrophenyl)acetyl-CoA isomerase: H0264_00970.
* 5-Carboxy-2-pentenoyl-CoA <=> (3S)-3-Hydroxyadipyl-CoA. 5-Carboxy-2-pentenoyl-CoA + H2O <=> (3S)-3-Hydroxyadipyl-CoA (R06942, EC 4.2.1.17). Catalysed by enoyl-CoA hydratase: H0264_07445, H0264_27275, H0264_29385, H0264_33750; 3-hydroxyacyl-CoA dehydrogenase / enoyl-CoA hydratase / 3-hydroxybutyryl-CoA epimerase: H0264_02565, H0264_26440, H0264_26630, H0264_36015.
* (3S)-3-Hydroxyadipyl-CoA <=> 3-Oxoadipyl-CoA. (3S)-3-Hydroxyadipyl-CoA + NAD+ <=> 3-Oxoadipyl-CoA + NADH + H+ (R06941, EC 1.1.1.157, 1.1.1.35). Catalysed by 3-hydroxybutyryl-CoA dehydrogenase: H0264_08045, H0264_22575, H0264_36040, H0264_36395; 3-hydroxyacyl-CoA dehydrogenase / enoyl-CoA hydratase / 3-hydroxybutyryl-CoA epimerase: H0264_02565, H0264_26440, H0264_26630, H0264_36015.
* 3-Oxoadipyl-CoA <=> Succinyl-CoA. Succinyl-CoA + Acetyl-CoA <=> CoA + 3-Oxoadipyl-CoA (R00829, EC 2.3.1.16). Catalysed by acetyl-CoA acyltransferase: H0264_00545, H0264_03940, H0264_04030, H0264_06715, H0264_12360, H0264_12785, H0264_21640, H0264_27235.
* Oxaloacetate <=> L-Aspartate. L-Aspartate + 2-Oxoglutarate <=> Oxaloacetate + L-Glutamate (R00355, EC 2.6.1.1). Catalysed by aspartate aminotransferase: H0264_36515.
* Pyruvate <=> L-Alanine. L-Alanine + 2-Oxoglutarate <=> Pyruvate + L-Glutamate (R00258, EC 2.6.1.2). Catalysed by alanine-synthesizing transaminase: H0264_00020, H0264_16680.
* (6Z,9Z,12Z,15Z,18Z,21Z)-Tetracosahexaenoyl-CoA => (2E,6Z,9Z,12Z,15Z,18Z,21Z)-Tetracosaheptaenoyl-CoA. (6Z,9Z,12Z,15Z,18Z,21Z)-Tetracosahexaenoyl-CoA + Oxygen <=> (2E,6Z,9Z,12Z,15Z,18Z,21Z)-Tetracosaheptaenoyl-CoA + Hydrogen peroxide (R07934, EC 1.3.3.6). Catalysed by acyl-CoA oxidase: H0264_19940, H0264_23195.
* (6Z,9Z,12Z,15Z,18Z)-Tetracosapentaenoyl-CoA => (2E,6Z,9Z,12Z,15Z,18Z)-Tetracosahexaenoyl-CoA. (6Z,9Z,12Z,15Z,18Z)-Tetracosapentaenoyl-CoA + Oxygen <=> (2E,6Z,9Z,12Z,15Z,18Z)-Tetracosahexaenoyl-CoA + Hydrogen peroxide (R07950, EC 1.3.3.6). Catalysed by acyl-CoA oxidase: H0264_19940, H0264_23195.
* N-Acetyl-L-citrulline <=> L-Citrulline. N-Acetyl-L-citrulline + H2O <=> Acetate + L-Citrulline (R09107, EC 3.5.1.16). Catalysed by acetylornithine deacetylase: H0264_08010.
* Anthraniloyl-CoA <=> 2-Methylquinolin-4-ol. Anthraniloyl-CoA + 2 Malonyl-CoA <=> 2-Methylquinolin-4-ol + 3 CO2 + 3 CoA (R12049, EC 2.3.1.-). Catalysed by acyl carrier protein: H0264_14680, H0264_15070, H0264_22925, H0264_23155, H0264_25030, H0264_30755.
* Indoleglycerol phosphate <=> Indole. Indoleglycerol phosphate <=> Indole + D-Glyceraldehyde 3-phosphate (R02340, EC 4.2.1.20). Catalysed by tryptophan synthase alpha chain: H0264_17225, H0264_23400; tryptophan synthase beta chain: trpB.
* Nitric oxide <=> Nitrous oxide. 2 Nitric oxide + 2 Ferrocytochrome c + 2 H+ <=> Nitrous oxide + 2 Ferricytochrome c + H2O (R00294, EC 1.7.2.5). Catalysed by nitric oxide reductase subunit B: H0264_04340.
* Acetate <=> Acetyl-CoA. ATP + Acetate + CoA <=> AMP + Diphosphate + Acetyl-CoA (R00235, EC 6.2.1.1). Catalysed by acetyl-CoA synthetase: acs (H0264_03140), H0264_13565, acsA (H0264_25050), acs (H0264_30115).
* 5,10-Methylenetetrahydrofolate <=> 5-Methyltetrahydrofolate. 5-Methyltetrahydrofolate + NAD+ <=> 5,10-Methylenetetrahydrofolate + NADH + H+ (R07168, EC 1.5.1.54). Catalysed by methylenetetrahydrofolate reductase (NADH): H0264_16445, H0264_25285.
* 2-Oxo-3-hydroxy-4-phosphobutanoate <=> O-Phospho-4-hydroxy-L-threonine. O-Phospho-4-hydroxy-L-threonine + 2-Oxoglutarate <=> 2-Oxo-3-hydroxy-4-phosphobutanoate + L-Glutamate (R05085, EC 2.6.1.52). Catalysed by phosphoserine aminotransferase: H0264_04905.
* Pyridoxine phosphate <=> Pyridoxal phosphate. Pyridoxine phosphate + Oxygen <=> Hydrogen peroxide + Pyridoxal phosphate (R00278, EC 1.4.3.5). Catalysed by pyridoxamine 5'-phosphate oxidase: pdxH (H0264_04880).
* L-4-Hydroxyphenylglycine + L-Arginine + L-Serine <=> Nocardicin G. 5 ATP + 3 L-4-Hydroxyphenylglycine + L-Arginine + L-Serine + H2O <=> 5 AMP + 5 Diphosphate + Nocardicin G + L-4-Hydroxyphenylglycyl-L-arginine (R10880). Catalysed by MbtH protein: H0264_04215, H0264_09125.
* Thiamin monophosphate <=> Thiamine. Thiamin monophosphate + H2O <=> Thiamine + Orthophosphate (R02135, EC 3.1.3.100). Catalysed by ribosome biogenesis GTPase / thiamine phosphate phosphatase: rsgA (H0264_02230), rsgA (H0264_12445).
* L-Tryptophan <=> Tryptamine. L-Tryptophan <=> Tryptamine + CO2 (R00685, EC 4.1.1.105, 4.1.1.28). Catalysed by aromatic-L-amino-acid/L-tryptophan decarboxylase: H0264_23495.
* 2-trans,6-trans-Farnesal <=> Farnesoic acid. 2-trans,6-trans-Farnesal + NAD+ + H2O <=> Farnesoic acid + NADH + H+ (R08146, EC 1.2.1.3). Catalysed by aldehyde dehydrogenase (NAD+): H0264_00240, H0264_02950.
* Maleamate <=> Maleic acid. Maleic acid + Ammonia <=> Maleamate + H2O (R03540, EC 3.5.1.107). Catalysed by maleamate amidohydrolase: H0264_26075.
* Maleic acid <=> Fumarate (R01087, EC 5.2.1.1). Catalysed by maleate isomerase: H0264_26020, H0264_26180.
* L-Threonine <=> 2-Oxobutanoate. L-Threonine <=> 2-Oxobutanoate + Ammonia (R00996, EC 4.3.1.19). Catalysed by threonine dehydratase: H0264_14920, ilvA (H0264_16815), H0264_17855, H0264_29335, H0264_35110.
* (Gal)1 (GlcNAc)2 (S)1 <=> (Gal)1 (GlcNAc)1 (S)1. G13074 + H2O <=> G01391 + N-Acetyl-D-glucosamine (R07809, EC 3.2.1.52). Catalysed by hexosaminidase: H0264_07895.
* (Gal)1 (GlcNAc)2 (S)2 <=> (Gal)1 (GlcNAc)1 (S)1. G13073 + H2O <=> G01391 + N-Acetyl-D-glucosamine 6-sulfate (R07810, EC 3.2.1.52). Catalysed by hexosaminidase: H0264_07895.
* L-Serine <=> O-Acetyl-L-serine. L-Serine + Acetyl-CoA <=> O-Acetyl-L-serine + CoA (R00586, EC 2.3.1.30). Catalysed by serine O-acetyltransferase: H0264_19905.
* L-Tyrosine <=> Tyramine. L-Tyrosine <=> Tyramine + CO2 (R00736, EC 4.1.1.28). Catalysed by aromatic-L-amino-acid/L-tryptophan decarboxylase: H0264_23495.
* (2R)-3-Sulfolactate <=> 3-Sulfopyruvate. (2R)-3-Sulfolactate + NAD+ <=> 3-Sulfopyruvate + NADH + H+ (R07136, EC 1.1.1.37). Catalysed by malate dehydrogenase: H0264_27915.
* Propanoyl-CoA <=> Propenoyl-CoA. Propanoyl-CoA + Oxygen <=> Propenoyl-CoA + Hydrogen peroxide (R12356, EC 1.3.3.6). Catalysed by acyl-CoA oxidase: H0264_19940, H0264_23195.
* 3-Oxopropanoate <=> Acetyl-CoA. 3-Oxopropanoate + CoA + NAD+ <=> Acetyl-CoA + CO2 + NADH + H+ (R00705, EC 1.2.1.18, 1.2.1.27). Catalysed by malonate-semialdehyde dehydrogenase (acetylating) / methylmalonate-semialdehyde dehydrogenase: H0264_07425, H0264_31800.
* 3-Oxopropanoate <=> Acetyl-CoA. 3-Oxopropanoate + CoA + NADP+ <=> Acetyl-CoA + CO2 + NADPH + H+ (R00706, EC 1.2.1.18). Catalysed by malonate-semialdehyde dehydrogenase (acetylating) / methylmalonate-semialdehyde dehydrogenase: H0264_07425, H0264_31800.
* N-Acylsphingosine <=> Sphingosine. N-Acylsphingosine + H2O <=> Fatty acid + Sphingosine (R01494, EC 3.5.1.23). Catalysed by neutral ceramidase: H0264_04835.
* 2-Hydroxycyclohexane-1-carbonyl-CoA <=> 2-Oxocyclohexane-1-carbonyl-CoA. 2-Hydroxycyclohexane-1-carbonyl-CoA + NAD+ <=> 2-Oxocyclohexane-1-carbonyl-CoA + NADH + H+ (R05582, EC 1.1.1.-). Catalysed by 2-hydroxycyclohexanecarboxyl-CoA dehydrogenase: H0264_19730.
* Ascorbate <=> L-Ascorbate 6-phosphate. Protein N(pi)-phospho-L-histidine + Ascorbate <=> Protein histidine + L-Ascorbate 6-phosphate (R07671, EC 2.7.1.194). Catalysed by ascorbate PTS system EIIA or EIIAB component: H0264_06740; ascorbate PTS system EIIC component: H0264_06745.
* Acetoacetate <=> (R)-3-Hydroxybutanoate. (R)-3-Hydroxybutanoate + NAD+ <=> Acetoacetate + NADH + H+ (R01361, EC 1.1.1.30). Catalysed by 3-hydroxybutyrate dehydrogenase: H0264_18825.
* GTP <=> (8S)-3',8-Cyclo-7,8-dihydroguanosine 5'-triphosphate. GTP + S-Adenosyl-L-methionine + Reduced acceptor <=> (8S)-3',8-Cyclo-7,8-dihydroguanosine 5'-triphosphate + 5'-Deoxyadenosine + L-Methionine + Acceptor (R09394, EC 4.1.99.22). Catalysed by GTP 3',8-cyclase: moaA (H0264_33925).
* Precursor Z <=> Molybdopterin. Precursor Z + 2 Thiocarboxy-[sulfur-carrier protein] <=> Molybdopterin + 2 Sulfur-carrier protein (R09395, EC 2.8.1.12). Catalysed by molybdopterin synthase catalytic subunit: H0264_33940.
* Adenylated molybdopterin <=> Molybdoenzyme molybdenum cofactor. Adenylated molybdopterin + Molybdate <=> Molybdoenzyme molybdenum cofactor + AMP + H2O (R09735, EC 2.10.1.1). Catalysed by molybdopterin molybdotransferase: H0264_09820, H0264_33930.
* L-Serine <=> Pyruvate. L-Serine <=> Pyruvate + Ammonia (R00220, EC 4.3.1.19). Catalysed by threonine dehydratase: H0264_14920, ilvA, H0264_17855, H0264_29335, H0264_35110.
* 3-Aminopropanal <=> beta-Alanine. 3-Aminopropanal + NAD+ + H2O <=> beta-Alanine + NADH + H+ (R00904, EC 1.2.1.3). Catalysed by aldehyde dehydrogenase (NAD+): H0264_00240, H0264_02950.
* 8-Amino-7-(carboxyamino)nonanoate <=> Dethiobiotin. 8-Amino-7-(carboxyamino)nonanoate + ATP <=> Dethiobiotin + ADP + Orthophosphate (R12934, EC 6.3.3.3). Catalysed by dethiobiotin synthetase: bioD.
* D-Glucose 1-phosphate <=> CDP-glucose. CTP + D-Glucose 1-phosphate <=> Diphosphate + CDP-glucose (R00956, EC 2.7.7.33). Catalysed by glucose-1-phosphate cytidylyltransferase: H0264_19785.
* 1D-myo-Inositol 3-phosphate <=> myo-Inositol. 1D-myo-Inositol 3-phosphate + H2O <=> myo-Inositol + Orthophosphate (R01187, EC 3.1.3.25). Catalysed by myo-inositol-1(or 4)-monophosphatase: H0264_17150, H0264_29505.
* 5-Hydroxy-L-tryptophan <=> Serotonin. 5-Hydroxy-L-tryptophan <=> Serotonin + CO2 (R02701, EC 4.1.1.28). Catalysed by aromatic-L-amino-acid/L-tryptophan decarboxylase: H0264_23495.
* 3,4-Dihydroxy-L-phenylalanine <=> Dopamine. 3,4-Dihydroxy-L-phenylalanine <=> Dopamine + CO2 (R02080, EC 4.1.1.28). Catalysed by aromatic-L-amino-acid/L-tryptophan decarboxylase: H0264_23495.
* alpha-D-Galactose <=> alpha-D-Galactose 1-phosphate. ATP + alpha-D-Galactose <=> ADP + alpha-D-Galactose 1-phosphate (R01092, EC 2.7.1.6). Catalysed by galactokinase: galK (H0264_13010).
* 2-Oxo-2,3-dihydrofuran-5-acetate <=> 3-Oxoadipate. 2-Oxo-2,3-dihydrofuran-5-acetate + H2O <=> 3-Oxoadipate (R02991, EC 3.1.1.24). Catalysed by 3-oxoadipate enol-lactonase: H0264_06490.
* sn-Glycerol 3-phosphate <=> 1-Acyl-sn-glycerol 3-phosphate. sn-Glycerol 3-phosphate + Acyl-CoA <=> 1-Acyl-sn-glycerol 3-phosphate + CoA (R00851, EC 2.3.1.15). Catalysed by glycerol-3-phosphate O-acyltransferase: H0264_04665.
* 1-Acyl-sn-glycerol 3-phosphate <=> Phosphatidate. Phosphatidate + CoA <=> 1-Acyl-sn-glycerol 3-phosphate + Acyl-CoA (R02241, EC 2.3.1.51). Catalysed by 1-acyl-sn-glycerol-3-phosphate acyltransferase: H0264_10180, H0264_15265, H0264_16385.
* 1,2-Diacyl-sn-glycerol <=> Triacylglycerol. Triacylglycerol + CoA <=> 1,2-Diacyl-sn-glycerol + Acyl-CoA (R02251, EC 2.3.1.20). Catalysed by wax synthase / diacylglycerol O-acyltransferase: H0264_05095, H0264_12405, H0264_15185, H0264_19695, H0264_24810, H0264_35190; diacylglycerol O-acyltransferase / trehalose O-mycolyltransferase / mycolyltransferase Ag85: H0264_01865, H0264_01870, H0264_01875, H0264_01880, H0264_01885, H0264_01895, H0264_13495, H0264_31165.
* 2,5-Dioxopentanoate <=> 2-Oxoglutarate. 2,5-Dioxopentanoate + NADP+ + H2O <=> 2-Oxoglutarate + NADPH + H+ (R00264, EC 1.2.1.3). Catalysed by aldehyde dehydrogenase (NAD+): H0264_00240, H0264_02950.
* (S)-1-Pyrroline-5-carboxylate <=> L-Proline. L-Proline + NAD+ <=> (S)-1-Pyrroline-5-carboxylate + NADH + H+ (R01248, EC 1.5.1.2). Catalysed by pyrroline-5-carboxylate reductase: H0264_08350.
* delta-Carotene <=> alpha-Carotene (R06962, EC 5.5.1.19). Catalysed by lycopene beta-cyclase: H0264_05540, H0264_26675.
* dTDP-4-oxo-6-deoxy-D-glucose <=> dTDP-4-amino-4,6-dideoxy-D-galactose. dTDP-4-amino-4,6-dideoxy-D-galactose + 2-Oxoglutarate <=> dTDP-4-oxo-6-deoxy-D-glucose + L-Glutamate (R04438, EC 2.6.1.59). Catalysed by dTDP-4-amino-4,6-dideoxygalactose transaminase: rffA (H0264_17905).
* Prephenate <=> 3-(4-Hydroxyphenyl)pyruvate. Prephenate + NAD+ <=> 3-(4-Hydroxyphenyl)pyruvate + CO2 + NADH + H+ (R01728, EC 1.3.1.12). Catalysed by prephenate dehydrogenase: H0264_02335, H0264_30675.
* 1-Acylglycerol <=> Glycerol. 1-Acylglycerol + H2O <=> Glycerol + Fatty acid (R01351, EC 3.1.1.23). Catalysed by acylglycerol lipase: H0264_15560.
* Benzyl alcohol <=> Benzaldehyde. Benzyl alcohol + NAD+ <=> Benzaldehyde + NADH + H+ (R01763, EC 1.1.1.90). Catalysed by aryl-alcohol dehydrogenase: H0264_26360, H0264_26580.
* L-Arogenate <=> L-Phenylalanine. L-Arogenate <=> L-Phenylalanine + H2O + CO2 (R00691, EC 4.2.1.51). Catalysed by prephenate dehydratase: pheA.
* L-Ornithine <=> Putrescine. L-Ornithine <=> Putrescine + CO2 (R00670, EC 4.1.1.17). Catalysed by ornithine decarboxylase: H0264_29970.
* Hexadecanoic acid <=> Palmitoyl-CoA. ATP + Hexadecanoic acid + CoA <=> AMP + Palmitoyl-CoA + Diphosphate (R01280, EC 6.2.1.3). Catalysed by long-chain-fatty-acid---CoA ligase: H0264_10950, H0264_11795, H0264_16160, H0264_31780.
* Ubiquinone + NADH + H+ => Ubiquinol + NAD+. Ubiquinone + NADH + H+ + 4 H+ <=> Ubiquinol + NAD+ + 4 H+ (R11945, EC 7.1.1.2). Catalysed by NADH-quinone oxidoreductase subunit E: nuoE (H0264_23990); NADH-quinone oxidoreductase subunit F: nuoF (H0264_23995); NADH-quinone oxidoreductase subunit G: H0264_24000; NADH-quinone oxidoreductase subunit H: H0264_18260, nuoH (H0264_24005); NADH-quinone oxidoreductase subunit J: H0264_18265, H0264_24010; NADH-quinone oxidoreductase subunit K: nuoK (H0264_24015); NADH-quinone oxidoreductase subunit L: H0264_18275, nuoL (H0264_24020); NADH-quinone oxidoreductase subunit M: H0264_18280, H0264_24025; NADH-quinone oxidoreductase subunit N: H0264_18285, nuoN (H0264_24030); NAD(P)H-quinone oxidoreductase subunit 4L: nuoK (H0264_18270).
* D-Ribose 5-phosphate <=> 5-Phospho-alpha-D-ribose 1-diphosphate. ATP + D-Ribose 5-phosphate <=> AMP + 5-Phospho-alpha-D-ribose 1-diphosphate (R01049, EC 2.7.6.1). Catalysed by ribose-phosphate pyrophosphokinase: H0264_10265, H0264_36245.
* D-Ribose 5-phosphate + D-Glyceraldehyde 3-phosphate + L-Glutamine <=> Pyridoxal phosphate. D-Ribose 5-phosphate + D-Glyceraldehyde 3-phosphate + L-Glutamine <=> Pyridoxal phosphate + L-Glutamate + 3 H2O + Orthophosphate (R10089, EC 4.3.3.6). Catalysed by pyridoxal 5'-phosphate synthase pdxS subunit: pdxS (H0264_28275); pyridoxal 5'-phosphate synthase pdxT subunit: pdxT (H0264_28225).
* 2-Oxoadipate <=> Glutaryl-CoA. 2-Oxoadipate + CoA + NAD+ <=> Glutaryl-CoA + CO2 + NADH + H+ (R01933, EC 1.2.1.-). Catalysed by dihydrolipoyl dehydrogenase: lpdA.
* Malonyl-[acyl-carrier protein] + Hexadecanoyl-[acp] <=> 3-Oxostearoyl-[acp]. Hexadecanoyl-[acp] + Malonyl-[acyl-carrier protein] <=> 3-Oxostearoyl-[acp] + Acyl-carrier protein + CO2 (R07762, EC 2.3.1.179, 2.3.1.-). Catalysed by 3-oxoacyl-[acyl-carrier-protein] synthase II: H0264_08225, H0264_17540; fatty acid synthase, bacteria type: H0264_35910.
* 3-Oxostearoyl-[acp] <=> (3R)-3-Hydroxyoctadecanoyl-[acyl-carrier protein]. 3-Oxostearoyl-[acp] + NADPH + H+ <=> (3R)-3-Hydroxyoctadecanoyl-[acyl-carrier protein] + NADP+ (R07763, EC 1.1.1.100, 2.3.1.-). Catalysed by 3-oxoacyl-[acyl-carrier protein] reductase: H0264_00160, fabG, H0264_22305, H0264_24485, H0264_33790; fatty acid synthase, bacteria type: H0264_35910.
* (3R)-3-Hydroxyoctadecanoyl-[acyl-carrier protein] <=> (2E)-Octadecenoyl-[acp]. (3R)-3-Hydroxyoctadecanoyl-[acyl-carrier protein] <=> (2E)-Octadecenoyl-[acp] + H2O (R07764, EC 2.3.1.-). Catalysed by fatty acid synthase, bacteria type: H0264_35910.
* (2E)-Octadecenoyl-[acp] <=> Octadecanoyl-[acyl-carrier protein]. (2E)-Octadecenoyl-[acp] + NADH + H+ <=> Octadecanoyl-[acyl-carrier protein] + NAD+ (R07765, EC 2.3.1.-). Catalysed by fatty acid synthase, bacteria type: H0264_35910.
* Retinol <=> Retinal. Retinol + NAD+ <=> Retinal + NADH + H+ (R02124, EC 1.1.1.1). Catalysed by S-(hydroxymethyl)glutathione dehydrogenase / alcohol dehydrogenase: H0264_26285; alcohol dehydrogenase, propanol-preferring: H0264_10655, H0264_24965.
* CoA <=> Acyl-carrier protein. CoA + Apo-[acyl-carrier protein] <=> Adenosine 3',5'-bisphosphate + Acyl-carrier protein (R01625, EC 2.7.8.7). Catalysed by holo-[acyl-carrier protein] synthase: H0264_35905; enterobactin synthetase component D / holo-[acyl-carrier protein] synthase: H0264_31465.
* Acyl-carrier protein <=> Pantetheine 4'-phosphate. Acyl-carrier protein + H2O <=> Pantetheine 4'-phosphate + Apo-[acyl-carrier protein] (R01623, EC 3.1.4.14). Catalysed by [acyl-carrier-protein] phosphodiesterase: H0264_31500.
* Pantetheine 4'-phosphate <=> Dephospho-CoA. Dephospho-CoA + H2O <=> Pantetheine 4'-phosphate + AMP (R03036, EC 3.6.1.9). Catalysed by nucleoside triphosphate diphosphatase: H0264_10300.
* Hexadecanoyl-[acp] <=> Hexadecenoyl-[acyl-carrier protein]. Hexadecanoyl-[acp] + 2 Reduced ferredoxin + Oxygen + 2 H+ <=> Hexadecenoyl-[acyl-carrier protein] + 2 Oxidized ferredoxin + 2 H2O (R08161, EC 1.14.19.2). Catalysed by acyl-[acyl-carrier protein] desaturase: H0264_04615, H0264_07150, H0264_11110, H0264_24770, H0264_30285, H0264_36755.
* Hexadecanoyl-[acp] <=> Palmitoyl-CoA. Hexadecanoyl-[acp] + CoA <=> Palmitoyl-CoA + Acyl-carrier protein (R10700, EC 2.3.1.-). Catalysed by fatty acid synthase, bacteria type: H0264_35910.
* Acetoacetyl-CoA <=> Acetoacetate. ATP + Acetoacetate + CoA <=> AMP + Diphosphate + Acetoacetyl-CoA (R01357, EC 6.2.1.16). Catalysed by acetoacetyl-CoA synthetase: H0264_09245, H0264_18830.
* Acetoacetyl-CoA <=> (S)-3-Hydroxybutanoyl-CoA. (S)-3-Hydroxybutanoyl-CoA + NADP+ <=> Acetoacetyl-CoA + NADPH + H+ (R01976, EC 1.1.1.157). Catalysed by 3-hydroxybutyryl-CoA dehydrogenase: H0264_08045, H0264_22575, H0264_36040, H0264_36395.
* (S)-3-Hydroxybutanoyl-CoA <=> (R)-3-Hydroxybutanoyl-CoA (R03276, EC 5.1.2.3). Catalysed by 3-hydroxyacyl-CoA dehydrogenase / enoyl-CoA hydratase / 3-hydroxybutyryl-CoA epimerase: H0264_02565, H0264_26440, H0264_26630, H0264_36015.
* (R)-3-Hydroxybutanoyl-CoA <=> Poly-beta-hydroxybutyrate. n (R)-3-Hydroxybutanoyl-CoA <=> Poly-beta-hydroxybutyrate + n CoA (R04254, EC 2.3.1.304). Catalysed by poly[(R)-3-hydroxyalkanoate] polymerase subunit PhaC: H0264_12540.
* 3-Oxopropanoate <=> beta-Alanine. beta-Alanine + 2-Oxoglutarate <=> 3-Oxopropanoate + L-Glutamate (R00908, EC 2.6.1.55). Catalysed by taurine---2-oxoglutarate transaminase: H0264_31805.
* Propanoyl-CoA <=> Propanoyl phosphate. Propanoyl-CoA + Orthophosphate <=> Propanoyl phosphate + CoA (R00921, EC 2.3.1.8). Catalysed by phosphate acetyltransferase: pta.
* Propanoyl-CoA <=> 2-Methylacetoacetyl-CoA. Propanoyl-CoA + Acetyl-CoA <=> CoA + 2-Methylacetoacetyl-CoA (R00927, EC 2.3.1.16). Catalysed by acetyl-CoA acyltransferase: H0264_00545, H0264_03940, H0264_04030, H0264_06715, H0264_12360, H0264_12785, H0264_21640, H0264_27235.
* Propanoyl-CoA <=> Enzyme N6-(S-propyldihydrolipoyl)lysine. Propanoyl-CoA + Enzyme N6-(dihydrolipoyl)lysine <=> CoA + Enzyme N6-(S-propyldihydrolipoyl)lysine (R10998, EC 2.3.1.168). Catalysed by 2-oxoisovalerate dehydrogenase E2 component (dihydrolipoyl transacylase): H0264_07315.
* 2,5-Dichloro-4-oxohex-2-enedioate <=> 2,5-Dichloro-carboxymethylenebut-2-en-4-olide. 2,5-Dichloro-carboxymethylenebut-2-en-4-olide + H2O <=> 2,5-Dichloro-4-oxohex-2-enedioate (R06835, EC 3.1.1.45). Catalysed by carboxymethylenebutenolidase: H0264_35080, H0264_36480.
* Fumarate <=> L-Aspartate. L-Aspartate <=> Fumarate + Ammonia (R00490, EC 4.3.1.1). Catalysed by aspartate ammonia-lyase: H0264_15165.
* L-Glutamate <=> L-Glutamine. L-Glutamine + H2O <=> L-Glutamate + Ammonia (R00256, EC 3.5.1.2, 6.3.5.5). Catalysed by glutaminase: H0264_04310; carbamoyl-phosphate synthase large subunit: carB; carbamoyl-phosphate synthase small subunit: carA; phosphoribosylformylglycinamidine synthase subunit PurQ / glutaminase: purQ.
* L-Glutamate <=> D-Glutamate (R00260, EC 5.1.1.3). Catalysed by glutamate racemase: H0264_09060.
* 2-Oxoglutarate <=> L-Glutamate. 2 L-Glutamate + NADP+ <=> L-Glutamine + 2-Oxoglutarate + NADPH + H+ (R00114, EC 1.4.1.13). Catalysed by glutamate synthase (NADPH) large chain: gltB; glutamate synthase (NADPH) small chain: H0264_01485.
* L-Glutamate <=> (S)-1-Pyrroline-5-carboxylate. (S)-1-Pyrroline-5-carboxylate + NAD+ + 2 H2O <=> L-Glutamate + NADH + H+ (R00707, EC 1.2.1.88). Catalysed by 1-pyrroline-5-carboxylate dehydrogenase: pruA.
* 2-Oxoglutarate <=> L-Glutamate. L-Glutamate + NAD+ + H2O <=> 2-Oxoglutarate + Ammonia + NADH + H+ (R00243, EC 1.4.1.2). Catalysed by glutamate dehydrogenase: H0264_35095.
* Glyoxylate <=> 2-Hydroxy-3-oxopropanoate. 2 Glyoxylate <=> 2-Hydroxy-3-oxopropanoate + CO2 (R00013, EC 4.1.1.47). Catalysed by tartronate-semialdehyde synthase: gcl (H0264_26690).
* (4R)-4-Hydroxy-2-oxoglutarate <=> L-erythro-4-Hydroxyglutamate. L-erythro-4-Hydroxyglutamate + 2-Oxoglutarate <=> (4R)-4-Hydroxy-2-oxoglutarate + L-Glutamate (R05052, EC 2.6.1.1). Catalysed by aspartate aminotransferase: H0264_36515.
* L-erythro-4-Hydroxyglutamate <=> L-1-Pyrroline-3-hydroxy-5-carboxylate. L-1-Pyrroline-3-hydroxy-5-carboxylate + NAD+ + 2 H2O <=> L-erythro-4-Hydroxyglutamate + NADH + H+ (R04444, EC 1.2.1.88). Catalysed by 1-pyrroline-5-carboxylate dehydrogenase: pruA.
* L-erythro-4-Hydroxyglutamate <=> L-1-Pyrroline-3-hydroxy-5-carboxylate. L-1-Pyrroline-3-hydroxy-5-carboxylate + NADP+ + 2 H2O <=> L-erythro-4-Hydroxyglutamate + NADPH + H+ (R04445, EC 1.2.1.88). Catalysed by 1-pyrroline-5-carboxylate dehydrogenase: pruA.
* L-erythro-4-Hydroxyglutamate <=> L-4-Hydroxyglutamate semialdehyde. L-erythro-4-Hydroxyglutamate + NADH + H+ <=> L-4-Hydroxyglutamate semialdehyde + NAD+ + H2O (R05051, EC 1.2.1.88). Catalysed by 1-pyrroline-5-carboxylate dehydrogenase: pruA.
* Glyoxylate <=> Glycolate. Glycolate + Acceptor <=> Glyoxylate + Reduced acceptor (R00476, EC 1.1.99.14). Catalysed by glycolate dehydrogenase FAD-linked subunit: H0264_07220.
* Hydroxypyruvate <=> 2-Hydroxy-3-oxopropanoate (R01394, EC 5.3.1.22). Catalysed by hydroxypyruvate isomerase: H0264_26705.
* alpha-Aminopropiononitrile <=> Alanine. alpha-Aminopropiononitrile + 2 H2O <=> Alanine + Ammonia (R03542, EC 3.5.5.1). Catalysed by nitrilase: H0264_06190, H0264_06200.
* gamma-Amino-gamma-cyanobutanoate <=> Glutamate. gamma-Amino-gamma-cyanobutanoate + 2 H2O <=> Glutamate + Ammonia (R01887, EC 3.5.5.1). Catalysed by nitrilase: H0264_06190, H0264_06200.
